Shewanella_sp_S8_bc8_testmultiplegenomes (TheMEMOLab/SalmonMicrobialGenomeAtlas_SMGA): Sulfur metabolism
Organism: Shewanella sp. S8
3 reactions and 7 genes.
The model file names no subsystems; reactions are grouped by the subsystem or pathway that their identifiers have in BiGG, VMH, KEGG or MetaCyc, so a group may be only a fragment of its pathway.

1. thiosulfate cyanide sulfurtranserase (R_rxn01416), EC 2.8.1.1
   Thiosulfate + Hydrogen cyanide ⇌ H+ + Sulfite + Thiocyanate  (cytosol)
   Genes: Shewanella_sp._S8_bc8__testmultiplegenomes.RAST.CDS.874

2. hydrogen sulfide NADP plus oxidoreductase (R_rxn00623), EC 1.8.1.2, 1.8.2.2
   3 H+ + 3 Nicotinamide adenine dinucleotide phosphate - reduced + Sulfite → 3 H2O + 3 Nicotinamide adenine dinucleotide phosphate + Hydrogen sulfide  (cytosol)
   Genes: Shewanella_sp._S8_bc8__testmultiplegenomes.RAST.CDS.1760 and Shewanella_sp._S8_bc8__testmultiplegenomes.RAST.CDS.1759

3. adenosine 3 5 bisphosphate sulfite oxidized thioredoxin oxidoreductase 3 phosphoadenosine 5 phosphosulfate forming (R_rxn05239), EC 1.8.4.8
   3'-Phosphoadenylyl sulfate + Reduced thioredoxin → H+ + Adenosine 3',5'-bisphosphate + Sulfite + Oxidized thioredoxin  (cytosol)
   Genes: Shewanella_sp._S8_bc8__testmultiplegenomes.RAST.CDS.1761 or (Shewanella_sp._S8_bc8__testmultiplegenomes.RAST.CDS.1361 or Shewanella_sp._S8_bc8__testmultiplegenomes.RAST.CDS.579 or Shewanella_sp._S8_bc8__testmultiplegenomes.RAST.CDS.1437)